AGORA2 Campylobacter jejuni subsp jejuni IA3902: Galactose metabolism
Organism: Campylobacter jejuni subsp jejuni IA3902
3 reactions and 9 genes.

- 2-Dehydro-3-deoxy-D-galactonate 6-phosphate <-> Glyceraldehyde 3-phosphate + Pyruvate in the cytosol. 2-dehydro-3-deoxy-6-phosphogalactonate aldolase (EC 4.1.2.21), encoded by WP_002854273.1 or WP_002865484.1 or WP_002779270.1 or CJSA_RS01745.
- D-Glucose 1-phosphate + H+ + UTP <-> Diphosphate + UDPglucose in the cytosol. UTP-Glucose-1-Phosphate Uridylyltransferase (EC 2.7.7.9), encoded by WP_002851421.1 or CJSA_RS07575.
- UDPglucose <-> UDP-D-galactose(2-) in the cytosol. UDPglucose 4-Epimerase (EC 5.1.3.2), encoded by CJSA_RS05630 or WP_002852683.1 or CJSA_RS06565.

Genes: WP_002854273.1, WP_002865484.1, WP_002779270.1, CJSA_RS01745, WP_002851421.1, CJSA_RS07575, CJSA_RS05630, WP_002852683.1, CJSA_RS06565